# Purine metabolism - Thermoanaerobacter sp. X513
KEGG pathway thx00230
Organism: Thermoanaerobacter sp. X513 (Prokaryotes > Bacteria > Clostridia > Thermoanaerobacter)
The steps and any description are KEGG's general ones. This genome's genes are matched to them by orthology.
Class: Metabolism > Nucleotide metabolism

[De novo purine biosynthesis, PRPP + glutamine => IMP (module M00048, complete in this genome)]
Step 1: 5-Phospho-alpha-D-ribose 1-diphosphate + L-Glutamine => 5-Phosphoribosylamine. 5-Phosphoribosylamine + Diphosphate + L-Glutamate <=> L-Glutamine + 5-Phospho-alpha-D-ribose 1-diphosphate + H2O (R01072, EC 2.4.2.14). Catalysed by amidophosphoribosyltransferase: Thet_0575.
Step 2: 5-Phosphoribosylamine => 5'-Phosphoribosylglycinamide. ATP + 5-Phosphoribosylamine + Glycine <=> ADP + Orthophosphate + 5'-Phosphoribosylglycinamide (R04144, EC 6.3.4.13). Catalysed by phosphoribosylamine---glycine ligase: Thet_0579.
Step 3: 5'-Phosphoribosylglycinamide => 5'-Phosphoribosyl-N-formylglycinamide. 10-Formyltetrahydrofolate + 5'-Phosphoribosylglycinamide <=> Tetrahydrofolate + 5'-Phosphoribosyl-N-formylglycinamide (R04325, EC 2.1.2.2). Catalysed by phosphoribosylglycinamide formyltransferase 1: Thet_0577.
Step 4: 5'-Phosphoribosyl-N-formylglycinamide => 2-(Formamido)-N1-(5'-phosphoribosyl)acetamidine. ATP + 5'-Phosphoribosyl-N-formylglycinamide + L-Glutamine + H2O <=> ADP + Orthophosphate + 2-(Formamido)-N1-(5'-phosphoribosyl)acetamidine + L-Glutamate (R04463, EC 6.3.5.3). Catalysed by phosphoribosylformylglycinamidine synthase subunit PurS: Thet_0572; phosphoribosylformylglycinamidine synthase subunit PurQ / glutaminase: Thet_0573; phosphoribosylformylglycinamidine synthase subunit PurL: Thet_0574.
Step 5: 2-(Formamido)-N1-(5'-phosphoribosyl)acetamidine => Aminoimidazole ribotide. ATP + 2-(Formamido)-N1-(5'-phosphoribosyl)acetamidine <=> ADP + Orthophosphate + Aminoimidazole ribotide (R04208, EC 6.3.3.1). Catalysed by phosphoribosylformylglycinamidine cyclo-ligase: Thet_0576.
Step 6: Aminoimidazole ribotide => 5-Carboxyamino-1-(5-phospho-D-ribosyl)imidazole. ATP + Aminoimidazole ribotide + HCO3- <=> ADP + Orthophosphate + 5-Carboxyamino-1-(5-phospho-D-ribosyl)imidazole (R07404, EC 6.3.4.18). Catalysed by 5-(carboxyamino)imidazole ribonucleotide synthase: Thet_0479.
Step 7: 5-Carboxyamino-1-(5-phospho-D-ribosyl)imidazole <=> 1-(5-Phospho-D-ribosyl)-5-amino-4-imidazolecarboxylate (R07405, EC 5.4.99.18). Catalysed by 5-(carboxyamino)imidazole ribonucleotide mutase: Thet_0570, Thet_0480.
Step 8: 1-(5-Phospho-D-ribosyl)-5-amino-4-imidazolecarboxylate <=> 1-(5'-Phosphoribosyl)-5-amino-4-(N-succinocarboxamide)-imidazole. ATP + 1-(5-Phospho-D-ribosyl)-5-amino-4-imidazolecarboxylate + L-Aspartate <=> ADP + Orthophosphate + 1-(5'-Phosphoribosyl)-5-amino-4-(N-succinocarboxamide)-imidazole (R04591, EC 6.3.2.6). Catalysed by phosphoribosylaminoimidazole-succinocarboxamide synthase: Thet_0571.
Step 9: 1-(5'-Phosphoribosyl)-5-amino-4-(N-succinocarboxamide)-imidazole <=> 1-(5'-Phosphoribosyl)-5-amino-4-imidazolecarboxamide. 1-(5'-Phosphoribosyl)-5-amino-4-(N-succinocarboxamide)-imidazole <=> Fumarate + 1-(5'-Phosphoribosyl)-5-amino-4-imidazolecarboxamide (R04559, EC 4.3.2.2). Catalysed by adenylosuccinate lyase: Thet_1280.
Step 10: 1-(5'-Phosphoribosyl)-5-amino-4-imidazolecarboxamide => 1-(5'-Phosphoribosyl)-5-formamido-4-imidazolecarboxamide. 10-Formyltetrahydrofolate + 1-(5'-Phosphoribosyl)-5-amino-4-imidazolecarboxamide <=> Tetrahydrofolate + 1-(5'-Phosphoribosyl)-5-formamido-4-imidazolecarboxamide (R04560, EC 2.1.2.3). Catalysed by phosphoribosylaminoimidazolecarboxamide formyltransferase / IMP cyclohydrolase: Thet_0578.
Step 11: 1-(5'-Phosphoribosyl)-5-formamido-4-imidazolecarboxamide <=> IMP. IMP + H2O <=> 1-(5'-Phosphoribosyl)-5-formamido-4-imidazolecarboxamide (R01127, EC 3.5.4.10). Catalysed by phosphoribosylaminoimidazolecarboxamide formyltransferase / IMP cyclohydrolase: Thet_0578.

[Guanine ribonucleotide biosynthesis, IMP => GDP,GTP (module M00050, complete in this genome)]
Step 1: IMP => Xanthosine 5'-phosphate. IMP + NAD+ + H2O <=> Xanthosine 5'-phosphate + NADH + H+ (R01130, EC 1.1.1.205). Catalysed by IMP dehydrogenase: Thet_0567.
Step 2: Xanthosine 5'-phosphate => GMP. ATP + Xanthosine 5'-phosphate + Ammonia <=> AMP + Diphosphate + GMP (R01230, EC 6.3.5.2). Catalysed by GMP synthase (glutamine-hydrolysing): Thet_0568. Alternatively: ATP + Xanthosine 5'-phosphate + L-Glutamine + H2O <=> AMP + Diphosphate + GMP + L-Glutamate (R01231, EC 6.3.5.2). Catalysed by GMP synthase (glutamine-hydrolysing): Thet_0568.
Step 3: GMP <=> GDP. ATP + GMP <=> ADP + GDP (R00332, EC 2.7.4.8). Catalysed by guanylate kinase: Thet_1139.
Step 4: GDP <=> GTP. ATP + GDP <=> ADP + GTP (R00330, EC 2.7.4.6). Catalysed by nucleoside-diphosphate kinase: Thet_0706.

[Adenine ribonucleotide biosynthesis, IMP => ADP,ATP (module M00049, complete in this genome)]
Step 1: IMP => N6-(1,2-Dicarboxyethyl)-AMP. GTP + IMP + L-Aspartate <=> GDP + Orthophosphate + N6-(1,2-Dicarboxyethyl)-AMP (R01135, EC 6.3.4.4). Catalysed by adenylosuccinate synthase: Thet_2402.
Step 2: N6-(1,2-Dicarboxyethyl)-AMP => AMP. N6-(1,2-Dicarboxyethyl)-AMP <=> Fumarate + AMP (R01083, EC 4.3.2.2). Catalysed by adenylosuccinate lyase: Thet_1280.
Step 3: AMP <=> ADP. ATP + AMP <=> 2 ADP (R00127, EC 2.7.4.3). Catalysed by adenylate kinase: Thet_2029.
Step 4: ADP <=> ATP. ATP + NDP <=> ADP + Nucleoside triphosphate (R00331, EC 2.7.4.6). Catalysed by nucleoside-diphosphate kinase: Thet_0706.

[Deoxyribonucleotide biosynthesis, ADP/GDP/CDP/UDP => dATP/dGTP/dCTP/dUTP (module M00053, partly present)]
Step 1: ADP => dADP. dADP + Thioredoxin disulfide + H2O <=> Thioredoxin + ADP (R02017, EC 1.17.4.1). Catalysed by ribonucleoside-diphosphate reductase alpha chain: Thet_2095.
Step 2: dADP <=> dATP. ATP + dADP <=> ADP + dATP (R01137, EC 2.7.4.6). Catalysed by nucleoside-diphosphate kinase: Thet_0706.
Step 3: New starting compound: GDP => dGDP. dGDP + Thioredoxin disulfide + H2O <=> GDP + Thioredoxin (R02019, EC 1.17.4.1). Catalysed by ribonucleoside-diphosphate reductase alpha chain: Thet_2095.
Step 4: dGDP <=> dGTP. ATP + dGDP <=> ADP + dGTP (R01857, EC 2.7.4.6). Catalysed by nucleoside-diphosphate kinase: Thet_0706.
Step 5: New starting compound: CDP => dCDP. dCDP + Thioredoxin disulfide + H2O <=> Thioredoxin + CDP (R02024, EC 1.17.4.1). Catalysed by ribonucleoside-diphosphate reductase alpha chain: Thet_2095.
Step 6: dCDP => dCTP. ATP + dCDP <=> ADP + dCTP (R02326, EC 2.7.4.6). Catalysed by nucleoside-diphosphate kinase: Thet_0706.
Step 7: New starting compound: UDP => dUDP. dUDP + Thioredoxin disulfide + H2O <=> Thioredoxin + UDP (R02018, EC 1.17.4.1). Catalysed by ribonucleoside-diphosphate reductase alpha chain: Thet_2095.
Step 8: dUDP => dUTP. ATP + dUDP <=> ADP + dUTP (R02331, EC 2.7.4.6). Catalysed by nucleoside-diphosphate kinase: Thet_0706.

[Adenine ribonucleotide degradation, AMP => Urate (module M00958, partly present)]
Step 1: AMP => IMP. Reaction R00181. No gene is listed for this step.
Step 2: IMP => Inosine. IMP + H2O <=> Inosine + Orthophosphate (R01126, EC 3.1.3.5). Catalysed by 5'/3'-nucleotidase: Thet_1317; 2',3'-cyclic-nucleotide 2'-phosphodiesterase / 3'-nucleotidase / 5'-nucleotidase: Thet_0314.
Step 3: From the substrate of step 1: AMP => Adenosine. AMP + H2O <=> Adenosine + Orthophosphate (R00183, EC 3.1.3.5). Catalysed by 5'/3'-nucleotidase: Thet_1317; 2',3'-cyclic-nucleotide 2'-phosphodiesterase / 3'-nucleotidase / 5'-nucleotidase: Thet_0314.
Step 4: Adenosine => Inosine. Adenosine + H2O <=> Inosine + Ammonia (R01560, EC 3.5.4.4). Catalysed by purine-nucleoside/S-methyl-5'-thioadenosine phosphorylase / adenosine deaminase: Thet_0153.
Step 5: Inosine <=> Hypoxanthine. Inosine + Orthophosphate <=> Hypoxanthine + alpha-D-Ribose 1-phosphate (R01863, EC 2.4.2.1). Catalysed by purine-nucleoside phosphorylase: Thet_1588; purine-nucleoside/S-methyl-5'-thioadenosine phosphorylase / adenosine deaminase: Thet_0153.
Step 6: Hypoxanthine => Xanthine. Reaction R01768 or R01769. No gene is listed for this step.
Step 7: Xanthine => Urate. Reaction R02103 or R02107. No gene is listed for this step.

[Guanine ribonucleotide degradation, GMP => Urate (module M00959, partly present)]
Step 1: GMP => Guanosine. GMP + H2O <=> Guanosine + Orthophosphate (R01227, EC 3.1.3.5). Catalysed by 5'/3'-nucleotidase: Thet_1317; 2',3'-cyclic-nucleotide 2'-phosphodiesterase / 3'-nucleotidase / 5'-nucleotidase: Thet_0314.
Step 2: Guanosine <=> Guanine. Guanosine + Orthophosphate <=> Guanine + alpha-D-Ribose 1-phosphate (R02147, EC 2.4.2.1). Catalysed by purine-nucleoside phosphorylase: Thet_1588; purine-nucleoside/S-methyl-5'-thioadenosine phosphorylase / adenosine deaminase: Thet_0153.
Step 3: Guanine => Xanthine. Reaction R01676. No gene is listed for this step.
Step 4: Xanthine => Urate. Reaction R02103 or R02107. No gene is listed for this step.

[Further reactions]
  D-Ribose 5-phosphate => 5-Phospho-alpha-D-ribose 1-diphosphate. ATP + D-Ribose 5-phosphate <=> AMP + 5-Phospho-alpha-D-ribose 1-diphosphate (R01049, EC 2.7.6.1). Catalysed by ribose-phosphate pyrophosphokinase: Thet_2339.
  1-(5'-Phosphoribosyl)-5-amino-4-imidazolecarboxamide <=> 5-Amino-4-imidazolecarboxyamide. 1-(5'-Phosphoribosyl)-5-amino-4-imidazolecarboxamide + Diphosphate <=> 5-Amino-4-imidazolecarboxyamide + 5-Phospho-alpha-D-ribose 1-diphosphate (R04378, EC 2.4.2.7). Catalysed by adenine phosphoribosyltransferase: Thet_1436.
  Hypoxanthine => IMP. IMP + Diphosphate <=> Hypoxanthine + 5-Phospho-alpha-D-ribose 1-diphosphate (R01132, EC 2.4.2.8). Catalysed by hypoxanthine phosphoribosyltransferase: Thet_2125.
  Adenine <=> Deoxyadenosine. Deoxyadenosine + Orthophosphate <=> Adenine + 2-Deoxy-D-ribose 1-phosphate (R02557, EC 2.4.2.1). Catalysed by purine-nucleoside phosphorylase: Thet_1588.
  dAMP <=> dADP. ATP + dAMP <=> ADP + dADP (R01547, EC 2.7.4.3). Catalysed by adenylate kinase: Thet_2029.
  dAMP <=> Deoxyadenosine. dAMP + H2O <=> Deoxyadenosine + Orthophosphate (R02088, EC 3.1.3.5). Catalysed by 5'/3'-nucleotidase: Thet_1317; 2',3'-cyclic-nucleotide 2'-phosphodiesterase / 3'-nucleotidase / 5'-nucleotidase: Thet_0314.
  Deoxyinosine <=> Hypoxanthine. Deoxyinosine + Orthophosphate <=> Hypoxanthine + 2-Deoxy-D-ribose 1-phosphate (R02748, EC 2.4.2.1). Catalysed by purine-nucleoside phosphorylase: Thet_1588.
  AMP <=> Adenine. AMP + Diphosphate <=> Adenine + 5-Phospho-alpha-D-ribose 1-diphosphate (R00190, EC 2.4.2.7). Catalysed by adenine phosphoribosyltransferase: Thet_1436.
  Adenosine <=> Adenine. Adenosine + Orthophosphate <=> Adenine + alpha-D-Ribose 1-phosphate (R01561, EC 2.4.2.1). Catalysed by purine-nucleoside phosphorylase: Thet_1588; purine-nucleoside/S-methyl-5'-thioadenosine phosphorylase / adenosine deaminase: Thet_0153.
  Xanthine => Xanthosine 5'-phosphate. Xanthosine 5'-phosphate + Diphosphate <=> Xanthine + 5-Phospho-alpha-D-ribose 1-diphosphate (R02142, EC 2.4.2.8). Catalysed by hypoxanthine phosphoribosyltransferase: Thet_2125.
  Xanthosine 5'-phosphate => Xanthosine. Xanthosine 5'-phosphate + H2O <=> Xanthosine + Orthophosphate (R02719, EC 3.1.3.5). Catalysed by 5'/3'-nucleotidase: Thet_1317; 2',3'-cyclic-nucleotide 2'-phosphodiesterase / 3'-nucleotidase / 5'-nucleotidase: Thet_0314.
  Xanthosine <=> Xanthine. Xanthosine + Orthophosphate <=> Xanthine + alpha-D-Ribose 1-phosphate (R02297, EC 2.4.2.1). Catalysed by purine-nucleoside phosphorylase: Thet_1588.
  Carbamoyl phosphate => HCO3- + Ammonia. ATP + Ammonia + HCO3- <=> ADP + Carbamoyl phosphate + H2O (R00150, EC 2.7.2.2). Catalysed by carbamate kinase: Thet_0535.
  ATP => dATP. ATP + Formate <=> dATP + CO2 + H2O (R11634, EC 1.1.98.6). Catalysed by ribonucleoside-triphosphate reductase (formate): Thet_1768.
  Guanine => GMP. GMP + Diphosphate <=> Guanine + 5-Phospho-alpha-D-ribose 1-diphosphate (R01229, EC 2.4.2.8). Catalysed by hypoxanthine phosphoribosyltransferase: Thet_2125.
  dGTP => dGMP. dGTP + H2O <=> dGMP + Diphosphate (R01855, EC 3.6.1.-). Catalysed by XTP/dITP diphosphohydrolase: Thet_0606.
  dGMP <=> Deoxyguanosine. dGMP + H2O <=> Deoxyguanosine + Orthophosphate (R01968, EC 3.1.3.5). Catalysed by 5'/3'-nucleotidase: Thet_1317; 2',3'-cyclic-nucleotide 2'-phosphodiesterase / 3'-nucleotidase / 5'-nucleotidase: Thet_0314.
  dGMP <=> dGDP. ATP + dGMP <=> ADP + dGDP (R02090, EC 2.7.4.8). Catalysed by guanylate kinase: Thet_1139.
  N6-Succino-2-amino-2'-deoxyadenylate => dZMP. N6-Succino-2-amino-2'-deoxyadenylate <=> dZMP + Fumarate (R12851, EC 4.3.2.2). Catalysed by adenylosuccinate lyase: Thet_1280.
  dZMP => dZDP. dZMP + ATP <=> dZDP + ADP (R12852, EC 2.7.4.8). Catalysed by guanylate kinase: Thet_1139.
  dZDP => dZTP. dZDP + ATP <=> dZTP + ADP (R12853, EC 2.7.4.6). Catalysed by nucleoside-diphosphate kinase: Thet_0706.
  Deoxyguanosine <=> Guanine. Deoxyguanosine + Orthophosphate <=> Guanine + 2-Deoxy-D-ribose 1-phosphate (R01969, EC 2.4.2.1). Catalysed by purine-nucleoside phosphorylase: Thet_1588.
  dGTP => Deoxyguanosine. dGTP + H2O <=> Deoxyguanosine + Triphosphate (R01856, EC 3.1.5.1). Catalysed by dGTPase: Thet_1594.
  GTP => Guanosine 3'-diphosphate 5'-triphosphate. ATP + GTP <=> AMP + Guanosine 3'-diphosphate 5'-triphosphate (R00429, EC 2.7.6.5). Catalysed by GTP diphosphokinase / guanosine-3',5'-bis(diphosphate) 3'-diphosphatase: Thet_1435.
  Guanosine 3'-diphosphate 5'-triphosphate <=> Guanosine 3',5'-bis(diphosphate). Guanosine 3'-diphosphate 5'-triphosphate + H2O <=> Guanosine 3',5'-bis(diphosphate) + Orthophosphate (R03409, EC 3.6.1.11, 3.6.1.40). Catalysed by exopolyphosphatase / guanosine-5'-triphosphate,3'-diphosphate pyrophosphatase: Thet_2228.
  Guanosine 3',5'-bis(diphosphate) <=> GDP. Guanosine 3',5'-bis(diphosphate) + H2O <=> GDP + Diphosphate (R00336, EC 3.1.7.2). Catalysed by GTP diphosphokinase / guanosine-3',5'-bis(diphosphate) 3'-diphosphatase: Thet_1435.
  GTP => dGTP. GTP + Formate <=> dGTP + CO2 + H2O (R11633, EC 1.1.98.6). Catalysed by ribonucleoside-triphosphate reductase (formate): Thet_1768.
  IDP <=> ITP. ATP + IDP <=> ADP + ITP (R00722, EC 2.7.4.6). Catalysed by nucleoside-diphosphate kinase: Thet_0706.
  ITP => IMP. ITP + H2O <=> IMP + Diphosphate (R00720, EC 3.6.1.66). Catalysed by XTP/dITP diphosphohydrolase: Thet_0606.
  ADP-ribose => D-Ribose 5-phosphate. ADP-ribose + H2O <=> AMP + D-Ribose 5-phosphate (R01054, EC 3.6.1.13, 3.6.1.-). Catalysed by ADP-ribose diphosphatase: Thet_1350.
  alpha-D-Ribose 1-phosphate <=> D-Ribose 5-phosphate (R01057, EC 5.4.2.2, 5.4.2.7). Catalysed by phosphopentomutase: Thet_0454, Thet_0219; phosphomannomutase / phosphoglucomutase: Thet_0696.
  XTP => Xanthosine 5'-phosphate. XTP + H2O <=> Xanthosine 5'-phosphate + Diphosphate (R02720, EC 3.6.1.66). Catalysed by XTP/dITP diphosphohydrolase: Thet_0606.
  dIDP <=> dITP. ATP + dIDP <=> ADP + dITP (R03530, EC 2.7.4.6). Catalysed by nucleoside-diphosphate kinase: Thet_0706.
  dITP => 2'-Deoxyinosine 5'-phosphate. dITP + H2O <=> 2'-Deoxyinosine 5'-phosphate + Diphosphate (R03531, EC 3.6.1.66). Catalysed by XTP/dITP diphosphohydrolase: Thet_0606.
  2',3'-Cyclic AMP => 3'-AMP. 2',3'-Cyclic AMP + H2O <=> 3'-AMP (R03537, EC 3.1.4.16). Catalysed by 2',3'-cyclic-nucleotide 2'-phosphodiesterase / 3'-nucleotidase / 5'-nucleotidase: Thet_0314; 2',3'-cyclic-nucleotide 2'-phosphodiesterase: Thet_1276.
  3'-AMP => Adenosine. 3'-AMP + H2O <=> Adenosine + Orthophosphate (R01562, EC 3.1.3.6). Catalysed by 5'/3'-nucleotidase: Thet_1317; 2',3'-cyclic-nucleotide 2'-phosphodiesterase / 3'-nucleotidase / 5'-nucleotidase: Thet_0314.
  2',3'-Cyclic GMP => Guanosine 3'-phosphate. 2',3'-Cyclic GMP + H2O <=> Guanosine 3'-phosphate (R05135, EC 3.1.4.16). Catalysed by 2',3'-cyclic-nucleotide 2'-phosphodiesterase / 3'-nucleotidase / 5'-nucleotidase: Thet_0314; 2',3'-cyclic-nucleotide 2'-phosphodiesterase: Thet_1276.
  Guanosine 3'-phosphate => Guanosine. Guanosine 3'-phosphate + H2O <=> Guanosine + Orthophosphate (R02148, EC 3.1.3.6). Catalysed by 5'/3'-nucleotidase: Thet_1317; 2',3'-cyclic-nucleotide 2'-phosphodiesterase / 3'-nucleotidase / 5'-nucleotidase: Thet_0314.

[Modules complete in this genome]
  De novo purine biosynthesis, PRPP + glutamine => IMP (M00048)
  Adenine ribonucleotide biosynthesis, IMP => ADP,ATP (M00049)
  Guanine ribonucleotide biosynthesis, IMP => GDP,GTP (M00050)
  PRPP biosynthesis, ribose-5P => PRPP (M00005)
